Phenylalanine metabolism in Staphylococcus epidermidis NIHLM067
Subsystem of AGORA2 Staphylococcus epidermidis NIHLM067, a genome-scale metabolic model of Staphylococcus epidermidis NIHLM067, version 2.01. It holds 13 reactions and 14 genes.

reaction | equation | compartment | EC | gene rule | PMID
3-deoxy-D-arabino-heptulosonate 7-phosphate synthetase | D-Erythrose 4-phosphate + H2O + Phosphoenolpyruvate => 2-Dehydro-3-deoxy-D-arabino-heptonate 7-phosphate + phosphate | cytosol | 4.1.2.15 | HMPREF9991_RS04155 and unknown genes | -
3-dehydroquinate synthase | 2-Dehydro-3-deoxy-D-arabino-heptonate 7-phosphate => 3-Dehydroquinate + phosphate | cytosol | 4.2.3.4 | aroB [WP_001831320.1] or HMPREF9991_RS07685 | -
3-dehydroquinate dehydratase, irreversible | 3-Dehydroquinate => 3-Dehydroshikimate + H2O | cytosol | 4.2.1.10 | HMPREF9991_RS09465 | -
shikimate dehydrogenase | 3-Dehydroshikimate + H+ + NADPH <=> NADP+ + Shikimate | cytosol | 1.1.1.25 | HMPREF9991_RS07080 or aroE [WP_001831091.1] | -
shikimate kinase | ATP + Shikimate => ADP + H+ + Shikimate 5-phosphate | cytosol | 2.7.1.71 | 979203.3.792_1.peg | -
3-phosphoshikimate 1-carboxyvinyltransferase | Phosphoenolpyruvate + Shikimate 5-phosphate <=> 5-O-(1-Carboxyvinyl)-3-phosphoshikimate + phosphate | cytosol | 2.5.1.19 | 979203.3.726_6.peg | -
chorismate synthase | 5-O-(1-Carboxyvinyl)-3-phosphoshikimate => chorismate + phosphate | cytosol | 4.2.3.5 | 979203.3.728.peg | -
chorismate mutase | chorismate => Prephenate | cytosol | 5.4.99.5 | 979203.3.1456_10.peg | -
L-arogenate:2-oxoglutarate aminotransferase | L-Arogenate + Oxaloacetate <=> L-aspartate + Prephenate | cytosol | 2.6.1.57 | 979203.3.1563_21.peg | -
prephenate dehydratase | H+ + Prephenate => CO2 + H2O + keto-phenylpyruvate | cytosol | 4.2.1.51 | 979203.3.1535_13.peg | -
D-Phenylalanine:2-oxoglutarate aminotransferase | 2-Oxoglutarate + D-Phenylalanine <=> D-Glutamate + keto-phenylpyruvate | cytosol | - | dat [WP_001830829.1] | -
Phenylalanine Transaminase | 2-Oxoglutarate + L-phenylalanine <=> L-glutamate + keto-phenylpyruvate | cytosol | 2.6.1.1, 2.6.1.42, 2.6.1.5, 2.6.1.57, 2.6.1.58, 2.6.1.9 | 979203.3.1563_21.peg | -
2-oxopent-4-enoate hydratase | H2O + 2-Oxopent-4-enoate => 4-Hydroxy-2-oxopentanoate | cytosol | 4.2.1.80 | WP_002455900.1 | -